adenine and adenosine salvage I in an organism or community that the file does not name
Subsystem of Cecum.out.p_ctg.gfa.seq.fa.len.circular.fa.045 (ParkinsonLab/ChickenGIT_modeling), a genome-scale metabolic model of an organism or community that the file does not name. It holds 3 reactions and 1 gene.

1. Deoxyguanosine:orthophosphate ribosyltransferase, EC 2.4.2.2, 2.4.2.4
   Phosphate + Deoxyguanosine ⇌ deoxyribose-1-phosphate + Guanine  (cytosol)
   Genes: Cecum_out_p_ctg_gfa_seq_fa_len_circular__1602709_1603887
   KEGG R01969; MetaNetX MNXR103346

2. deoxyuridine:orthophosphate 2-deoxy-D-ribosyltransferase, EC 2.4.2.2, 2.4.2.4
   Phosphate + Deoxyuridine ⇌ Uracil + deoxyribose-1-phosphate  (cytosol)
   Genes: Cecum_out_p_ctg_gfa_seq_fa_len_circular__1602709_1603887
   KEGG R02484; MetaNetX MNXR97818

3. Deoxyinosine:orthophosphate ribosyltransferase, EC 2.4.2.2, 2.4.2.4
   Phosphate + Deoxyinosine ⇌ deoxyribose-1-phosphate + HYXN  (cytosol)
   Genes: Cecum_out_p_ctg_gfa_seq_fa_len_circular__1602709_1603887
   KEGG R02748; MetaNetX MNXR103348